EMBL GEMs Mycobacterium vanbaalenii PYR 1: Nitrogen metabolism
Organism: Mycobacterium vanbaalenii PYR 1
11 reactions and 12 genes.
The model file names no subsystems; reactions are grouped by the subsystem or pathway that their identifiers have in BiGG, VMH, KEGG or MetaCyc, so a group may be only a fragment of its pathway.

1. Allantoinase, EC 3.5.2.5
   Allantoin + H2O => Allantoate + H+  (cytosol)
   Genes: WP_011778041.1 or WP_011778207.1 or WP_011780245.1

2. Carbamate kinase, EC 2.7.2.2
   ATP + CO2 + Ammonium <=> ADP + Carbamoyl phosphate + 2 H+  (cytosol)
   Genes: WP_011778652.1

3. Cyanate aminohydrolase, EC 4.2.1.104
   Cyanate + 3 H+ + Bicarbonate => 2 CO2 + Ammonium  (cytosol)
   Genes: WP_011779970.1

4. GLYCL 2, EC 2.1.2.10
   CO2 + 5,10-Methylenetetrahydrofolate + NADH + Ammonium => Glycine + NAD+ + 5,6,7,8-Tetrahydrofolate  (cytosol)
   Genes: WP_041305833.1

5. Carboxylic acid dissociation
   CO2 + H2O <=> Carbonic acid  (cytosol)
   Genes: WP_011782485.1

6. Nitric oxide dioxygenase, EC 1.14.12.17
   NADH + 2 Nitric oxide + 2 O2 => H+ + NAD+ + 2 Nitrate  (cytosol)
   Genes: WP_011778797.1

7. Ferredoxin-nitrate reductase, EC 1.7.7.2
   2 H+ + Nitrate + 2 Reduced ferredoxin => H2O + Nitrite + 2 Oxidized ferredoxin  (cytosol)
   Genes: WP_011780690.1

8. Nitrite reductase (NADH)
   4 H+ + 3 NADH + Nitrite => H2O + 3 NAD+ + Ammonium hydroxide  (cytosol)
   Genes: WP_011777619.1 and WP_011777620.1 and WP_011781025.1

9. Nitrite reductase (NADPH), EC 1.7.1.4
   4 H+ + 3 NADPH + Nitrite => H2O + 3 NADP+ + Ammonium hydroxide  (cytosol)
   Genes: WP_011777619.1 and WP_011777620.1 and WP_011781025.1

10. Nitric oxide dioxygenase, EC 1.14.12.17
   NADPH + 2 Nitric oxide + 2 O2 => H+ + NADP+ + 2 Nitrate  (cytosol)
   Genes: WP_011778797.1

11. Ureidoglycolate hydrolase, EC 3.5.3.19
   2 H+ + H2O + (-)-Ureidoglycolate => CO2 + Glyoxylate + 2 Ammonium  (cytosol)

Genes: WP_011778041.1, WP_011778207.1, WP_011780245.1, WP_011778652.1, WP_011779970.1, WP_041305833.1, WP_011782485.1, WP_011780690.1, WP_011778797.1, WP_011777619.1, WP_011777620.1, WP_011781025.1